# Tryptophan metabolism - Riemerella anatipestifer RA-CH-2
KEGG pathway rae00380
Organism: Riemerella anatipestifer RA-CH-2 (Prokaryotes > Bacteria > Bacteroidota > Riemerella)
Derived from the reference map by orthology, which does not show that the pathway is active here.
Class: Metabolism > Amino acid metabolism

## Reactions
- 3-Hydroxyanthranilate => Cinnavalininate. 2 3-Hydroxyanthranilate + 4 Oxygen <=> Cinnavalininate + 2 Superoxide + 2 Hydrogen peroxide + 2 H+ (R02670, EC 1.11.1.21, 1.11.1.6). Catalysed by catalase: G148_0128, G148_1592; catalase-peroxidase: G148_0176.
- Indole-3-acetaldehyde => Indole-3-acetate. Indole-3-acetaldehyde + NAD+ + H2O <=> Indole-3-acetate + NADH + H+ (R02678, EC 1.2.1.3). Catalysed by aldehyde dehydrogenase (NAD+): G148_0578.
- 2-Oxoadipate => Glutaryl-CoA. 2-Oxoadipate + CoA + NAD+ <=> Glutaryl-CoA + CO2 + NADH + H+ (R01933, EC 1.2.1.-). Catalysed by dihydrolipoyl dehydrogenase: G148_0953, G148_1144; 2-oxoglutarate dehydrogenase E2 component (dihydrolipoamide succinyltransferase): G148_1209, G148_1293.
- Glutaryl-CoA => Crotonoyl-CoA. Glutaryl-CoA + Electron-transferring flavoprotein <=> Crotonoyl-CoA + Reduced electron-transferring flavoprotein + CO2 (R02488, EC 1.3.8.6). Catalysed by glutaryl-CoA dehydrogenase: G148_1301.
- Acetoacetyl-CoA => Acetyl-CoA. 2 Acetyl-CoA <=> CoA + Acetoacetyl-CoA (R00238, EC 2.3.1.9). Catalysed by acetyl-CoA C-acetyltransferase: G148_0925.
- 5-Hydroxyindoleacetaldehyde => 5-Hydroxyindoleacetate. 5-Hydroxyindoleacetaldehyde + NAD+ + H2O <=> 5-Hydroxyindoleacetate + H+ + NADH (R04903, EC 1.2.1.3). Catalysed by aldehyde dehydrogenase (NAD+): G148_0578.

## Compounds on the reference map, across all species
Acetyl-CoA; L-Tryptophan; Anthranilate; 2-Oxoadipate; L-Kynurenine; Indolepyruvate; Acetoacetyl-CoA; Tryptamine; Indole; Glutaryl-CoA; 3-Hydroxyanthranilate; Indole-3-acetaldehyde; 5-Hydroxy-L-tryptophan; Serotonin; Crotonoyl-CoA; Indole-3-acetate; Indole-3-ethanol; N-Acetylserotonin; 7,8-Dihydroxykynurenate; (S)-3-Hydroxybutanoyl-CoA; 7,8-Dihydro-7,8-dihydroxykynurenate; 4-(2-Aminophenyl)-2,4-dioxobutanoate; Melatonin; 4-Hydroxy-2-quinolinecarboxylic acid; 2-Aminophenol; 2-Aminophenoxazin-3-one; N-Acetylisatin; 2-Aminomuconate; N-Acetylindoxyl; Xanthurenic acid; (Indol-3-yl)acetamide; L-Formylkynurenine; 2,3-Dihydroxyindole; Indole-3-acetaldehyde oxime; 3-Indoleacetonitrile; 3-Hydroxy-L-kynurenine; (Indol-3-yl)glycolaldehyde; gamma-Oxalocrotonate; 2-Formylaminobenzaldehyde; Quinolinate; 2-Aminomuconate semialdehyde; 2-Amino-3-carboxymuconate semialdehyde; 5-Hydroxyindoleacetaldehyde; 5-Hydroxyindoleacetate; 3-Hydroxykynurenamine; 4,8-Dihydroxyquinoline; 5-Hydroxykynurenamine; 4,6-Dihydroxyquinoline; Cinnavalininate; 5-(3'-Carboxy-3'-oxopropenyl)-4,6-dihydroxypicolinate; Formyl-N-acetyl-5-methoxykynurenamine; 6-Hydroxymelatonin; 3-Methylindolepyruvate; 4-(2-Amino-3-hydroxyphenyl)-2,4-dioxobutanoate; 5-Hydroxyindolepyruvate; Formyl-5-hydroxykynurenamine; 5-Hydroxy-N-formylkynurenine; 5-Hydroxykynurenine; 4-(2-Amino-5-hydroxyphenyl)-2,4-dioxobutanoate; Formylanthranilate; 5-(2'-Formylethyl)-4,6-dihydroxypicolinate; 5-(2'-Carboxyethyl)-4,6-dihydroxypicolinate; 5-(3'-Carboxy-3'-oxopropyl)-4,6-dihydroxypicolinate; Indoxyl; 5-Methoxytryptamine; 5-Methoxyindoleacetate; 6-Hydroxykynurenate; 8-Methoxykynurenate; 3-Methoxyanthranilate; 5-Hydroxyindoleacetylglycine; 3-Methyldioxyindole; 2-Formaminobenzoylacetate; Glucobrassicin; N-Methylserotonin; N-Methyltryptamine; Skatole; Picolinic acid; Indolylmethylthiohydroximate; Indolylmethyl-desulfoglucosinolate; S-(Indolylmethylthiohydroximoyl)-L-cysteine; N-Hydroxyl-tryptamine; (R)-(Indol-3-yl)lactate; 2-Oxoindole-3-acetate; Didemethylasterriquinone D

## Related pathways
- Glycolysis / Gluconeogenesis; Benzoate degradation; Phenylalanine, tyrosine and tryptophan biosynthesis; Nicotinate and nicotinamide metabolism
